Listeria_monocytogenes_Finland_1988 (opencobra/cobratoolbox): Squalene and cholesterol synthesis
Organism: Listeria monocytogenes
5 reactions and 6 genes.

- H+ + CoA + Hydroxymethylglutaryl-CoA <-> H2O + Acetyl-CoA + Acetoacetyl-CoA in the cytosol. Hydroxymethylglutaryl CoA synthase (EC 2.3.3.10), encoded by 393127.9.peg.1422.
- ATP + (R)-mevalonate -> H+ + ADP + (R)-5-phosphonatomevalonate(3-) in the cytosol. mevalonate kinase (atp) cytosol, encoded by 393127.9.peg.11.
- ATP + (R)-5-phosphonatomevalonate(3-) -> ADP + (R)-5-Diphosphomevalonate in the cytosol. phosphomevalonate kinase, cytosol, encoded by 393127.9.peg.13.
- ATP + (R)-5-Diphosphomevalonate -> CO2 + phosphate + ADP + Isopentenyl diphosphate in the cytosol. diphosphomevalonate decarboxylase, cytosol, encoded by 393127.9.peg.12.
- Isopentenyl diphosphate <-> Dimethylallyl diphosphate in the cytosol. isopentenyl-diphosphate D-isomerase (EC 5.3.3.2), encoded by 393127.9.peg.1388 or 393127.9.peg.1389.

Genes: 393127.9.peg.12, 393127.9.peg.1422, 393127.9.peg.1388, 393127.9.peg.1389, 393127.9.peg.11, 393127.9.peg.13